Path2Models BMID000000141150: Arachidonic acid metabolism
Organism: Candidatus Nitrospira defluvii
2 reactions and 1 gene.
The model assigns no subsystems; reactions are grouped by the KEGG pathway of their KEGG reaction, so a group may be only a fragment of its pathway. Arrows are two-way because the pipeline did not curate directions.

1. Glutathione: 15-HPETE oxidoreductase, EC 1.11.1.9
   15(S)-HPETE(1-) + 2 glutathione <=> glutathione disulfide(2-) + H2O + 15(S)-HETE(1-)  (intracellular)
   Genes: NIDE1235

2. Glutathione: 5-HPETE oxidoreductase, EC 1.11.1.9
   2 glutathione + 5(S)-HPTE <=> glutathione disulfide(2-) + H2O + 5-hydroxy-6E,8Z,11Z,14Z-icosatetraenoate  (intracellular)
   Genes: NIDE1235